# Cardiolipin Biosynthesis CL(i-12:0/13:0/13:0/a-17:0) (SMP0669327)

Organism: Rattus norvegicus
Category: Metabolite Pathway / Metabolic
Propagated by homology from SMP0227857

## Summary
Cardiolipin (CL) is an important component of the inner mitochondrial membrane where it constitutes about 20% of the total lipid composition. It is essential for the optimal function of numerous enzymes that are involved in mitochondrial energy metabolism (Wikipedia). Cardiolipin biosynthesis occurs mainly in the mitochondria, but there also exists an alternative synthesis route for CDP-diacylglycerol that takes place in the endoplasmic reticulum. This second route may supplement this pathway. All membrane-localized enzymes are coloured dark green in the image. First, dihydroxyacetone phosphate (or glycerone phosphate) from glycolysis is used by the cytosolic enzyme glycerol-3-phosphate dehydrogenase [NAD(+)] to synthesize sn-glycerol 3-phosphate. Second, the mitochondrial outer membrane enzyme glycerol-3-phosphate acyltransferase esterifies an acyl-group to the sn-1 position of sn-glycerol 3-phosphate to form 1-acyl-sn-glycerol 3-phosphate (lysophosphatidic acid or LPA). Third, the enzyme 1-acyl-sn-glycerol-3-phosphate acyltransferase converts LPA into phosphatidic acid (PA or 1,2-diacyl-sn-glycerol 3-phosphate) by esterifying an acyl-group to the sn-2 position of the glycerol backbone. PA is then transferred to the inner mitochondrial membrane to continue cardiolipin synthesis. Fourth, magnesium-dependent phosphatidate cytidylyltransferase catalyzes the conversion of PA into CDP-diacylglycerol. Fifth, CDP-diacylglycerol--glycerol-3-phosphate 3-phosphatidyltransferase synthesizes phosphatidylglycerophosphate (PGP). Sixth, phosphatidylglycerophosphatase and protein-tyrosine phosphatase dephosphorylates PGP to form phosphatidylglycerol (PG). Last, cardiolipin synthase catalyzes the synthesis of cardiolipin by transferring a phosphatidyl group from a second CDP-diacylglycerol to PG. It requires a divalent metal cation cofactor.

## References
PMID 15057822, PMID 22673903, PMID 15489334, PMID 15632090